Clostridioides difficile 630_GCF_000009205.2.seed (wupeng1998/PEAR): Alanine, aspartate and glutamate metabolism
Organism: Clostridioides difficile 630
17 reactions and 33 genes.
The model file names no subsystems; reactions are grouped by the subsystem or pathway that their identifiers have in BiGG, VMH, KEGG or MetaCyc, so a group may be only a fragment of its pathway.

reaction | equation | compartment | EC | gene rule | PMID
L-Aspartic acid:oxygen oxidoreductase (deaminating) | H2O + O2 + L-Aspartate -> NH3 + H2O2 + Oxaloacetate | cytosol | 1.4.3.16, 1.4.3.2 | KNZ77_RS11635 | -
L-Aspartate:2-oxoglutarate aminotransferase | 2-Oxoglutarate + L-Aspartate <-> L-Glutamate + Oxaloacetate | cytosol | 2.6.1.1 | WP_009892490.1 or KNZ77_RS17320 or pdxR or KNZ77_RS13990 or WP_009903720.1 or WP_009902483.1 or WP_011861570.1 or KNZ77_RS11045 or KNZ77_RS11200 or KNZ77_RS11690 or KNZ77_RS18490 or KNZ77_RS11905 or KNZ77_RS13990 or KNZ77_RS11690 or WP_009897361.1 or KNZ77_RS12310 | -
L-Alanine:2-oxoglutarate aminotransferase | 2-Oxoglutarate + L-Alanine <-> Pyruvate + L-Glutamate | cytosol | 2.6.1.2 | KNZ77_RS06500 | -
L-glutamine:D-fructose-6-phosphate isomerase (deaminating) | L-Glutamine + D-fructose-6-phosphate <-> L-Glutamate + D-Glucosamine phosphate | cytosol | 2.6.1.16 | glmS | -
L-Glutamate:NAD+ oxidoreductase (deaminating) | H2O + NAD + L-Glutamate <-> NADH + NH3 + 2-Oxoglutarate + H+ | cytosol | 1.4.1.2, 1.4.1.3, 1.4.1.4 | gluD | -
L-Glutamate:NADP+ oxidoreductase (deaminating) | H2O + NADP + L-Glutamate <-> NADPH + NH3 + 2-Oxoglutarate + H+ | cytosol | 1.4.1.3, 1.4.1.4 | KNZ77_RS04470 | -
L-Glutamate:NADP+ oxidoreductase (transaminating) | NADP + 2 L-Glutamate <-> NADPH + 2-Oxoglutarate + L-Glutamine + H+ | cytosol | 1.4.1.13 | KNZ77_RS04470 | -
L-aspartate:L-glutamine amido-ligase (AMP-forming) | H2O + ATP + L-Aspartate + L-Glutamine -> PPi + AMP + L-Glutamate + 2 H+ + L-Asparagine | cytosol | 6.3.5.4 | asnB or WP_011860775.1 | -
L-Glutamate:ammonia ligase (ADP-forming) | ATP + NH3 + L-Glutamate -> ADP + Phosphate + L-Glutamine + H+ | cytosol | 6.3.1.2 | KNZ77_RS06520 | -
L-Glutamine amidohydrolase | H2O + L-Glutamine -> NH3 + L-Glutamate | cytosol | 3.5.1.2, 3.5.1.38, 6.3.5.4 | carB or carB or carA or WP_011862004.1 or glsA | -
L-glutamine:D-fructose-6-phosphate isomerase (deaminating) | L-Glutamine + 6-O-phosphonato-beta-D-fructofuranose -> L-Glutamate + D-Glucosamine phosphate | cytosol | 2.6.1.16 | - | -
L-Asparagine amidohydrolase | H2O + L-Asparagine -> NH3 + L-Aspartate | cytosol | 3.5.1.1, 3.5.1.38 | KNZ77_RS12380 | -
L-Aspartate:ammonia ligase (AMP-forming) | ATP + NH3 + L-Aspartate -> PPi + AMP + 2 H+ + L-Asparagine | cytosol | 6.3.1.1, 6.3.5.4 | asnA | -
aspartate racemase | L-Aspartate <-> D-Aspartate | cytosol | 5.1.1.13 | KNZ77_RS09875 or KNZ77_RS11050 | -
L-aspartate 4-carboxy-lyase (L-alanine-forming) | L-Aspartate + H+ -> CO2 + L-Alanine | cytosol | 4.1.1.12 | aspD | -
L-Citrulline:L-aspartate ligase (AMP-forming) | ATP + L-Aspartate + Citrulline -> PPi + AMP + 2 H+ + L-Argininosuccinate | cytosol | 6.3.4.5 | KNZ77_RS08815 | -
2-(Nomega-L-arginino)succinate arginine-lyase (fumarate-forming) | L-Argininosuccinate <-> L-Arginine + Fumarate | cytosol | 4.3.2.1 | WP_009890714.1 | -

Genes: KNZ77_RS11635, asnB, WP_011860775.1, KNZ77_RS06500, WP_009890714.1, asnA, glmS, gluD, KNZ77_RS09875, KNZ77_RS11050, KNZ77_RS06520, carB, carA, WP_011862004.1, glsA, KNZ77_RS04470, WP_009892490.1, KNZ77_RS17320, pdxR, KNZ77_RS13990, WP_009903720.1, WP_009902483.1, WP_011861570.1, KNZ77_RS11045, KNZ77_RS11200, KNZ77_RS11690, KNZ77_RS18490, KNZ77_RS11905, WP_009897361.1, KNZ77_RS12310, aspD, KNZ77_RS08815, KNZ77_RS12380